A KEGG organism pathway
Organism: Sphingobium sp. MI1205 (Prokaryotes > Bacteria > Alphaproteobacteria > Sphingobium)
Derived from the reference map by orthology, which does not show that the pathway is active here.

Reactions
* Delta7-Avenasterol => 5-Dehydroavenasterol. Delta7-Avenasterol + 2 Ferrocytochrome b5 + Oxygen + 2 H+ <=> 5-Dehydroavenasterol + 2 Ferricytochrome b5 + 2 H2O (R07486, EC 1.14.19.20). Catalysed by Delta7-sterol 5-desaturase: K663_13655.
* Episterol => 5-Dehydroepisterol. Episterol + 2 Ferrocytochrome b5 + Oxygen + 2 H+ <=> 5-Dehydroepisterol + 2 Ferricytochrome b5 + 2 H2O (R07491, EC 1.14.19.20). Catalysed by Delta7-sterol 5-desaturase: K663_13655.
* Lathosterol => 7-Dehydrocholesterol. Lathosterol + 2 Ferrocytochrome b5 + Oxygen + 2 H+ <=> 7-Dehydrocholesterol + 2 Ferricytochrome b5 + 2 H2O (R07215, EC 1.14.19.20). Catalysed by Delta7-sterol 5-desaturase: K663_13655.
* Episterol => 5,7,24(28)-Ergostatrienol. Episterol + 2 Ferrocytochrome b5 + Oxygen + 2 H+ <=> 5,7,24(28)-Ergostatrienol + 2 Ferricytochrome b5 + 2 H2O (R07505). Catalysed by Delta7-sterol 5-desaturase: K663_13655.

This pathway is Steroid biosynthesis - Sphingobium sp. MI1205.
KEGG pathway spmi00100
Class: Metabolism > Lipid metabolism
